Pathway: Ribosome - Streptococcus suis ST1 (serotype 1)
KEGG pathway srp03010
Organism: Streptococcus suis ST1 (serotype 1) (Prokaryotes > Bacteria > Bacilli > Streptococcus)
Genes are placed on KEGG's reference pathway by orthology. The organism may not use every step.
Class: Genetic Information Processing > Translation

Genes:
* rpsA (SSUST1_1062): putative 30S ribosomal protein S1 [K02945]
* rpsB (SSUST1_1874): 30S ribosomal protein S2 [K02967]
* rpsC (SSUST1_0088): 30S ribosomal protein S3 [K02982]
* rpsD (SSUST1_2047): 30S ribosomal protein S4 [K02986]
* rpsE (SSUST1_0100): 30S ribosomal protein S5 [K02988]
* rpsF (SSUST1_1719): 30S ribosomal protein S6 [K02990]
* SSUST1_0161: 30S ribosomal protein S7 [K02992]
* rpsH (SSUST1_0096): 30S ribosomal protein S8 [K02994]
* rpsI (SSUST1_1792): 30S ribosomal protein S9 [K02996]
* SSUST1_0081: ribosomal protein S10 [K02946]
* SSUST1_0107: 30S ribosomal protein S11 [K02948]
* rpsL (SSUST1_0160): 30S ribosomal protein S12 [K02950]
* rpsM (SSUST1_0106): 30S ribosomal protein S13 [K02952]
* rpsN (SSUST1_1416): 30S ribosomal protein S14 [K02954]
* rpsN (SSUST1_0095): 30S ribosomal protein S14 [K02954]
* SSUST1_1820: ribosomal protein S15 [K02956]
* SSUST1_1039: 30S ribosomal protein S16 [K02959]
* rpsQ (SSUST1_0091): 30S ribosomal protein S17 [K02961]
* rpsR (SSUST1_1717): 30S ribosomal protein S18 [K02963]
* rpsS (SSUST1_0086): 30S ribosomal protein S19 [K02965]
* rpsT (SSUST1_0858): 30S ribosomal protein S20 [K02968]
* SSUST1_1288: 30S ribosomal protein S21 [K02970]
* rplA (SSUST1_0627): 50S ribosomal protein L1 [K02863]
* rplB (SSUST1_0085): 50S ribosomal protein L2 [K02886]
* rplC (SSUST1_0082): 50S ribosomal protein L3 [K02906]
* rplD (SSUST1_0083): 50S ribosomal protein L4 [K02926]
* rplE (SSUST1_0094): 50S ribosomal protein L5 [K02931]
* rplF (SSUST1_0098): 50S ribosomal protein L6 [K02933]
* rplL (SSUST1_0953): 50S ribosomal protein L7/L12 [K02935]
* rplI (SSUST1_2050): 50S ribosomal protein L9 [K02939]
* SSUST1_0952: ribosomal protein L10 [K02864]
* rplK (SSUST1_0626): 50S ribosomal protein L11 [K02867]
* rplM (SSUST1_1793): 50S ribosomal protein L13 [K02871]
* rplN (SSUST1_0092): 50S ribosomal protein L14 [K02874]
* SSUST1_0102: ribosomal protein L15 [K02876]
* rplP (SSUST1_0089): 50S ribosomal protein L16 [K02878]
* rplQ (SSUST1_0109): 50S ribosomal protein L17 [K02879]
* rplR (SSUST1_0099): 50S ribosomal protein L18 [K02881]
* rplS (SSUST1_0356): 50S ribosomal protein L19 [K02884]
* rplT (SSUST1_0696): 50S ribosomal protein L20 [K02887]
* rplU (SSUST1_1055): 50S ribosomal protein L21 [K02888]
* rplV (SSUST1_0087): 50S ribosomal protein L22 [K02890]
* rplW (SSUST1_0084): 50S ribosomal protein L23 [K02892]
* rplX (SSUST1_0093): 50S ribosomal protein L24 [K02895]
* rpmA (SSUST1_1054): 50S ribosomal protein L27 [K02899]
* rpmB (SSUST1_0344): 50S ribosomal protein L28 [K02902]
* SSUST1_0090: 50S ribosomal protein L29 [K02904]
* rpmD (SSUST1_0101): 50S ribosomal protein L30 [K02907]
* rpmE (SSUST1_1412): 50S ribosomal protein L31 [K02909]
* rpmF (SSUST1_0274): 50S ribosomal protein L32 [K02911]
* SSUST1_0273: 50S ribosomal protein L33 [K02913]
* rpmG (SSUST1_1879): 50S ribosomal protein L33 [K02913]
* SSUST1_1905: hypothetical protein [K02914]
* rpmI (SSUST1_0695): 50S ribosomal protein L35 [K02916]
* SSUST1_r09: 16S ribosomal RNA [K01977]
* SSUST1_r12: 16S ribosomal RNA [K01977]
* SSUST1_r10: 16S ribosomal RNA [K01977]
* SSUST1_r11: 16S ribosomal RNA [K01977]
* SSUST1_r05: 23S ribosomal RNA [K01980]
* SSUST1_r07: 23S ribosomal RNA [K01980]
* SSUST1_r06: 23S ribosomal RNA [K01980]
* SSUST1_r08: 23S ribosomal RNA [K01980]
* SSUST1_r01: 5S ribosomal RNA [K01985]
* SSUST1_r02: 5S ribosomal RNA [K01985]
* SSUST1_r04: 5S ribosomal RNA [K01985]
* SSUST1_r03: 5S ribosomal RNA [K01985]
